One subsystem of MegaModel for ASV00170 from 3 GCFs (ModelSEED/ProjectNotebooks), a genome-scale metabolic model of an organism or community that the file does not name: 5 reactions and 14 genes.
The model file names no subsystems; reactions are grouped by the subsystem or pathway that their identifiers have in BiGG, VMH, KEGG or MetaCyc, so a group may be only a fragment of its pathway.

1. Glutamine Synthetase, EC 6.3.1.2
   ATP + L-glutamate + Ammonium → ADP + L-glutamine + H+ + phosphate  (cytosol)
   Genes: Paraclostridium_bifermentans_WYM__.RAST.CDS.785

2. glutaminase, EC 1.4.1.13, 1.4.7.1, 3.5.1.2, 3.5.1.38, 4.3.3.6, 6.3.4.2, 6.3.5.2, 6.3.5.4, 6.3.5.5
   L-glutamine + H2O → L-glutamate + Ammonium  (cytosol)
   Genes: Paraclostridium_bifermentans_WYM__.RAST.CDS.3207 or Paraclostridium_bifermentans_WYM__.RAST.CDS.48

3. Glutamate Decarboxylase, EC 4.1.1.15
   L-glutamate + H+ → 4-Aminobutanoate + CO2  (cytosol)
   Genes: Paraclostridium_bifermentans_WYM__.RAST.CDS.2757 or Paraclostridium_bifermentans_WYM__.RAST.CDS.2759 or Paraclostridium_bifermentans_WYM__.RAST.CDS.3259 or Paraclostridium_bifermentans_WYM__.RAST.CDS.3205 or Paraclostridium_bifermentans_WYM__.RAST.CDS.2245 or Paraclostridium_bifermentans_WYM__.RAST.CDS.1659 or Paraclostridium_bifermentans_WYM__.RAST.CDS.666

4. glutamate dehydrogenase (NAD), EC 1.4.1.4
   L-glutamate + H2O + NAD+ → 2-Oxoglutarate + H+ + NADH + Ammonium  (cytosol)
   Genes: Paraclostridium_bifermentans_WYM__.RAST.CDS.2970 or Paraclostridium_bifermentans_WYM__.RAST.CDS.3195

5. L-Glutamate:NADP+ oxidoreductase (transaminating), EC 1.4.1.13
   2 L-glutamate + NADP+ ⇌ 2-Oxoglutarate + L-glutamine + H+ + NADPH  (cytosol)
   Genes: Paraclostridium_bifermentans_WYM__.RAST.CDS.797 and Paraclostridium_bifermentans_WYM__.RAST.CDS.2300

Genes: Paraclostridium_bifermentans_WYM__.RAST.CDS.785, Paraclostridium_bifermentans_WYM__.RAST.CDS.2757, Paraclostridium_bifermentans_WYM__.RAST.CDS.2759, Paraclostridium_bifermentans_WYM__.RAST.CDS.3259, Paraclostridium_bifermentans_WYM__.RAST.CDS.3205, Paraclostridium_bifermentans_WYM__.RAST.CDS.2245, Paraclostridium_bifermentans_WYM__.RAST.CDS.1659, Paraclostridium_bifermentans_WYM__.RAST.CDS.666, Paraclostridium_bifermentans_WYM__.RAST.CDS.2970, Paraclostridium_bifermentans_WYM__.RAST.CDS.3195, Paraclostridium_bifermentans_WYM__.RAST.CDS.3207, Paraclostridium_bifermentans_WYM__.RAST.CDS.48, Paraclostridium_bifermentans_WYM__.RAST.CDS.797, Paraclostridium_bifermentans_WYM__.RAST.CDS.2300

Subsystem: Glutamate metabolism